GCF_902374605.1 (pascalaldo/bigg_models_data): Galactose metabolism
Organism: an organism or community that the file does not name
5 reactions and 5 genes.
The model file names no subsystems; reactions are grouped by the subsystem or pathway that their identifiers have in BiGG, VMH, KEGG or MetaCyc, so a group may be only a fragment of its pathway.

- D-Galactose 6-phosphate <=> D-Tagatose 6-phosphate in the cytosol. Galactose-6-phosphate isomerase, encoded by CLOINNGCF_902374605_13980.
- CTP + D-Tagatose 6-phosphate => CDP + H+ + D-Tagatose 1,6-biphosphate in the cytosol. CT6PT, encoded by CLOINNGCF_902374605_23595.
- ITP + D-Tagatose 6-phosphate => H+ + IDP + D-Tagatose 1,6-biphosphate in the cytosol. IT6PT, encoded by CLOINNGCF_902374605_18445.
- D-Tagatose 6-phosphate + UTP => H+ + D-Tagatose 1,6-biphosphate + UDP in the cytosol. UT6PT, encoded by CLOINNGCF_902374605_23595.
- Beta D-Galactose => D-Galactose in the cytosol. Aldose 1-epimerase (galactose) (EC 5.1.3.3), encoded by CLOINNGCF_902374605_17425 or CLOINNGCF_902374605_20260.

Genes: CLOINNGCF_902374605_23595, CLOINNGCF_902374605_13980, CLOINNGCF_902374605_17425, CLOINNGCF_902374605_20260, CLOINNGCF_902374605_18445